Valine, Leucine, and Isoleucine Metabolism in an organism or community that the file does not name
Subsystem of CLasA4_M13 (cristalzucsd/Liberibacter), a genome-scale metabolic model of an organism or community that the file does not name. It holds 12 reactions and 7 genes.

1. 2-aceto-2-hydroxybutanoate synthase, EC 2.2.1.6
   H+ + Pyruvate + 2-Oxobutanoate -> CO2 + (S)-2-Aceto-2-hydroxybutanoate  (cytosol)
   Genes: VBICanLib130745_0020

2. Ketol-acid reductoisomerase (2-Acetolactate), EC 1.1.1.86
   NADPH + H+ + (S)-2-Aceto-2-hydroxybutanoate <-> NADP+ + (R)-2,3-Dihydroxy-3-methylpentanoate  (cytosol)
   Genes: VBICanLib130745_1170

3. Dihydroxy-acid dehydratase (2,3-dihydroxy-3-methylpentanoate), EC 4.2.1.9
   (R)-2,3-Dihydroxy-3-methylpentanoate -> H2O + (S)-3-Methyl-2-oxopentanoate  (cytosol)

4. Isoleucyl-tRNA synthetase, EC 6.1.1.5
   ATP + L-Isoleucine + TRNA(Ile) -> AMP + Diphosphate + L-Isoleucyl-tRNA(Ile)  (cytosol)
   Genes: VBICanLib130745_0868

5. 3-isopropylmalate dehydrogenase, EC 1.1.1.85
   NAD+ + 3-Carboxy-2-hydroxy-4-methylpentanoate <-> H+ + NADH + 3-Carboxy-4-methyl-2-oxopentanoate  (cytosol)
   Genes: VBICanLib130745_0834

6. 2-Oxo-4-methyl-3-carboxypentanoate decarboxylation, EC 1.1.1.85
   H+ + 3-Carboxy-4-methyl-2-oxopentanoate -> CO2 + 4-Methyl-2-oxopentanoate  (cytosol)

7. 3-isopropylmalate dehydratase, EC 4.2.1.33
   3-Carboxy-2-hydroxy-4-methylpentanoate <-> H2O + 2-Isopropylmaleate  (cytosol)
   Genes: (VBICanLib130745_0366) or (VBICanLib130745_0750)

8. 2-isopropylmalate hydratase, EC 4.2.1.33
   H2O + 2-Isopropylmaleate <-> 3-Carboxy-3-hydroxy-4-methylpentanoate  (cytosol)
   Genes: (VBICanLib130745_0366) or (VBICanLib130745_0750)

9. 2-isopropylmalate synthase, EC 2.3.3.13
   H2O + Acetyl-CoA + 3-Methyl-2-oxobutanoate -> H+ + CoA + 3-Carboxy-3-hydroxy-4-methylpentanoate  (cytosol)

10. Ketol-acid reductoisomerase (2,3-dihydroxy-3-methylbutanoate), EC 1.1.1.383, 1.1.1.86
   NADP+ + (R)-2,3-Dihydroxy-3-methylbutanoate <-> NADPH + H+ + (S)-2-Acetolactate  (cytosol)
   Genes: VBICanLib130745_1170

11. Leucyl-tRNA synthetase, EC 6.1.1.4
   ATP + L-Leucine + TRNA(Leu) -> AMP + Diphosphate + L-Leucyl-tRNA(Leu)  (cytosol)
   Genes: VBICanLib130745_0439

12. Valyl-tRNA synthetase, EC 6.1.1.9
   ATP + L-Valine + TRNA(Val) -> AMP + Diphosphate + L-Valyl-tRNA(Val)  (cytosol)
   Genes: VBICanLib130745_0868

Genes: VBICanLib130745_0020, VBICanLib130745_0868, VBICanLib130745_0834, VBICanLib130745_0366, VBICanLib130745_0750, VBICanLib130745_1170, VBICanLib130745_0439